Glyoxylate and dicarboxylate metabolism in an organism or community that the file does not name
Subsystem of bg11-EX_photon_e159.35-EX_no3_e0.08-no_N_3d_28Context_Model (extrevaro/e-merlin), a genome-scale metabolic model of an organism or community that the file does not name. It holds 3 reactions and 3 genes.
The model file names no subsystems; reactions are grouped by the subsystem or pathway that their identifiers have in BiGG, VMH, KEGG or MetaCyc, so a group may be only a fragment of its pathway.

reaction | equation | compartment | EC | gene rule | PMID
SPT_syn: Serine-glyoxilate aminotransferase | Glyoxylate + L-Serine ⇌ Glycine + Hydroxypyruvate | cytosol | 2.6.1.45 | SGL_RS11200 | -
GLXO3r: Glyoxylate dehydrogenase | H2O + O2 + Glyoxylate ⇌ H+ + Hydrogen peroxide + Oxalate | cytosol | 1.2.3.5 | SGL_RS11230 | -
FDH6pp: Formate Dehydrogenase (ferrocytochrome c6) (periplasm) | 2 Ferricytochrome c6 [periplasm] + Formate [cytosol] → H+ [cytosol] + CO2 [cytosol] + 2 Ferrocytochrome c6 [periplasm] | several | - | SGL_RS06885 | -

Genes: SGL_RS11200, SGL_RS11230, SGL_RS06885